Stickland Reaction in an organism or community that the file does not name
Subsystem of SRR9206466.asm1 (Gibbons-Lab/2021_microbiome_course_data), a genome-scale metabolic model of an organism or community that the file does not name. It holds 4 reactions and 3 genes.
The model file names no subsystems; reactions are grouped by the subsystem or pathway that their identifiers have in BiGG, VMH, KEGG or MetaCyc, so a group may be only a fragment of its pathway.

- (S)-3-Methyl-2-oxopentanoate + L-Glutamate <=> 2-Oxoglutarate + L-Isoleucine in the cytosol. Branched-chain-amino-acid transaminase, encoded by k141_1144_383.
- 2-Oxoglutarate + D-Alanine <=> D-Glutamate + Pyruvate in the cytosol. D-alanine transaminase (EC 2.6.1.21), encoded by k141_345_2. Rhea 15869, 15870; KEGG R01148; MetaNetX MNXR95696.
- (S)-3-Methyl-2-oxopentanoate + Coenzyme A + 4 H+ + Nicotinamide adenine dinucleotide => CO2 + 2-methylbutanoyl-CoA + Nicotinamide adenine dinucleotide - reduced in the cytosol. OIVD2E, no gene assigned.
- 3-Methyl-2-oxobutanoate + Coenzyme A + Oxidized ferredoxin => CO2 + Reduced ferredoxin + H+ + Isobutyryl-CoA in the cytosol. VOR2bE, encoded by k141_1177_133.

Genes: k141_345_2, k141_1144_383, k141_1177_133